A KEGG organism pathway
Organism: Vibrio sp. D3 (Prokaryotes > Bacteria > other Gammaproteobacteria > Vibrio)
Genes are placed on KEGG's reference pathway by orthology. The organism may not use every step.
Only part of this genome's gene assignments is listed here. (part 6 of 6)

[Further reactions]
Links Enzyme N6-(lipoyl)lysine + 4-Methyl-2-oxopentanoate and [Dihydrolipoyllysine-residue (2-methylpropanoyl)transferase] S-(3-methylbutanoyl)dihydrolipoyllysine. 4-Methyl-2-oxopentanoate + Enzyme N6-(lipoyl)lysine <=> [Dihydrolipoyllysine-residue (2-methylpropanoyl)transferase] S-(3-methylbutanoyl)dihydrolipoyllysine + CO2 (R01702, EC 1.2.4.4). Catalysed by 2-oxoisovalerate dehydrogenase E1 component subunit alpha: pdhA.
L-Alanine <=> D-Alanine (R00401, EC 5.1.1.1). Catalysed by alanine racemase: alr (ACHFJ9_00615), alr (ACHFJ9_21335).
Formate <=> CO2. Formate + NAD+ <=> H+ + CO2 + NADH (R00519, EC 1.17.1.9). Catalysed by formate dehydrogenase iron-sulfur subunit: fdh3B (ACHFJ9_15390).
L-Citrulline <=> L-Arginine. L-Arginine + H2O <=> L-Citrulline + Ammonia (R00552, EC 3.5.3.6). Catalysed by arginine deiminase: arcA (ACHFJ9_20900).
Indole <=> L-Tryptophan. L-Serine + Indole <=> L-Tryptophan + H2O (R00674, EC 4.2.1.20). Catalysed by tryptophan synthase alpha chain: trpA.
Pyridoxal phosphate <=> Pyridoxamine phosphate. Pyridoxamine phosphate + H2O + Oxygen <=> Pyridoxal phosphate + Ammonia + Hydrogen peroxide (R00277, EC 1.4.3.5). Catalysed by pyridoxamine 5'-phosphate oxidase: pdxH.
Pyridoxamine phosphate <=> Pyridoxamine. ATP + Pyridoxamine <=> ADP + Pyridoxamine phosphate (R02493, EC 2.7.1.35). Catalysed by pyridoxine kinase: pdxY.
Thymine <=> Thymidine. Thymidine + Orthophosphate <=> Thymine + 2-Deoxy-D-ribose 1-phosphate (R01570, EC 2.4.2.4). Catalysed by thymidine phosphorylase: deoA (ACHFJ9_19580).
dTTP <=> dTMP. dTTP + H2O <=> dTMP + Diphosphate (R11323, EC 3.6.1.9). Catalysed by nucleoside triphosphate diphosphatase: mazG.
dTMP <=> Thymine. dTMP + H2O <=> Thymine + 2-Deoxy-D-ribose 1-phosphate (R12956, EC 3.2.2.10). Catalysed by pyrimidine/purine-5'-nucleotide nucleosidase: ppnN.
Thymidine <=> dTMP. dTMP + H2O <=> Thymidine + Orthophosphate (R01569, EC 3.1.3.5, 3.1.3.89, 3.1.3.-). Catalysed by 5'/3'-nucleotidase: surE; 5'-deoxynucleotidase: yfbR; pyrimidine 5'-nucleotidase: yjjG; 5'-nucleotidase / UDP-sugar diphosphatase: ushA.
7,8-Diaminononanoate <=> 8-Amino-7-(carboxyamino)nonanoate. 7,8-Diaminononanoate + CO2 <=> 8-Amino-7-(carboxyamino)nonanoate (R12933, EC 6.3.3.3). Catalysed by dethiobiotin synthetase: bioD.
3-Hydroxypimeloyl-CoA <=> 3-Oxopimeloyl-CoA. 3-Hydroxypimeloyl-CoA + NAD+ <=> 3-Oxopimeloyl-CoA + NADH + H+ (R05305, EC 1.1.1.35). Catalysed by 3-hydroxyacyl-CoA dehydrogenase / enoyl-CoA hydratase / 3-hydroxybutyryl-CoA epimerase: fadJ; 3-hydroxyacyl-CoA dehydrogenase / enoyl-CoA hydratase / 3-hydroxybutyryl-CoA epimerase / enoyl-CoA isomerase: fadB.
3-Oxopimeloyl-CoA <=> Glutaryl-CoA. 3-Oxopimeloyl-CoA + CoA <=> Glutaryl-CoA + Acetyl-CoA (R05586, EC 2.3.1.16). Catalysed by acetyl-CoA acyltransferase: fadA, fadI.
Biotin <=> Biotinyl-5'-AMP. ATP + Biotin <=> Diphosphate + Biotinyl-5'-AMP (R01074, EC 6.3.4.15). Catalysed by BirA family transcriptional regulator, biotin operon repressor / biotin---[acetyl-CoA-carboxylase] ligase: birA (ACHFJ9_22320).
Biotinyl-5'-AMP <=> Holo-[carboxylase]. Biotinyl-5'-AMP + Apo-[carboxylase] <=> AMP + Holo-[carboxylase] (R05145, EC 6.3.4.15). Catalysed by BirA family transcriptional regulator, biotin operon repressor / biotin---[acetyl-CoA-carboxylase] ligase: birA.
Starch <=> Dextrin. Starch <=> Dextrin + Maltose (R02112, EC 3.2.1.1). Catalysed by alpha-amylase: ACHFJ9_07180.
Maltodextrin <=> Maltose. Maltodextrin + H2O <=> Maltose (R11262, EC 3.2.1.1). Catalysed by alpha-amylase: ACHFJ9_07180.
Maltose <=> D-Glucose. Maltose + H2O <=> 2 D-Glucose (R00028, EC 3.2.1.20). Catalysed by alpha-glucosidase: malZ.
Maltose <=> D-Glucose. Amylose + n D-Glucose <=> n Maltose (R05196, EC 2.4.1.25). Catalysed by 4-alpha-glucanotransferase: malQ.
Tetrahydrobiopterin <=> 4a-Hydroxytetrahydrobiopterin. L-Phenylalanine + Tetrahydrobiopterin + Oxygen <=> L-Tyrosine + 4a-Hydroxytetrahydrobiopterin (R07211, EC 1.14.16.1). Catalysed by phenylalanine-4-hydroxylase: phhA.
Tetrahydrobiopterin <=> 7,8-Dihydrobiopterin. Tetrahydrobiopterin + NADP+ <=> 7,8-Dihydrobiopterin + NADPH + H+ (R11765, EC 1.5.1.3). Catalysed by dihydrofolate reductase: folA.
S-Formylglutathione <=> Formate. S-Formylglutathione + H2O <=> Formate + Glutathione (R00527, EC 3.1.2.12). Catalysed by S-formylglutathione hydrolase: fghA (ACHFJ9_04820).
Propanoate <=> Propanoyl-CoA. ATP + Propanoate + CoA <=> AMP + Diphosphate + Propanoyl-CoA (R00925, EC 6.2.1.1). Catalysed by acetyl-CoA synthetase: acs.
D-Tagatose 6-phosphate <=> D-Tagatose 1,6-bisphosphate. D-Tagatose 6-phosphate + ATP <=> D-Tagatose 1,6-bisphosphate + ADP (R03236, EC 2.7.1.11). Catalysed by 6-phosphofructokinase 1: pfkA.
D-Tagatose 6-phosphate <=> D-Tagatose 1,6-bisphosphate. CTP + D-Tagatose 6-phosphate <=> CDP + D-Tagatose 1,6-bisphosphate (R03237, EC 2.7.1.11). Catalysed by 6-phosphofructokinase 1: pfkA.
D-Tagatose 6-phosphate <=> D-Tagatose 1,6-bisphosphate. UTP + D-Tagatose 6-phosphate <=> UDP + D-Tagatose 1,6-bisphosphate (R03238, EC 2.7.1.11). Catalysed by 6-phosphofructokinase 1: pfkA.
D-Tagatose 6-phosphate <=> D-Tagatose 1,6-bisphosphate. ITP + D-Tagatose 6-phosphate <=> IDP + D-Tagatose 1,6-bisphosphate (R03239, EC 2.7.1.11). Catalysed by 6-phosphofructokinase 1: pfkA.
myo-Inositol 4-phosphate <=> myo-Inositol. myo-Inositol 4-phosphate + H2O <=> myo-Inositol + Orthophosphate (R01186, EC 3.1.3.25). Catalysed by myo-inositol-1(or 4)-monophosphatase: suhB.
Glycerone <=> Glycerone phosphate. Phosphoenolpyruvate + Glycerone <=> Pyruvate + Glycerone phosphate (R01012, EC 2.7.1.121). Catalysed by phosphoenolpyruvate---glycerone phosphotransferase subunit DhaK: dhaK (ACHFJ9_09800); phosphoenolpyruvate---glycerone phosphotransferase subunit DhaL: dhaL (ACHFJ9_09805).
Putrescine <=> N-Acetylputrescine. Acetyl-CoA + Putrescine <=> CoA + N-Acetylputrescine (R01154, EC 2.3.1.57). Catalysed by diamine N-acetyltransferase: speG (ACHFJ9_07245).
Carboxyspermidine <=> Spermidine. Carboxyspermidine <=> Spermidine + CO2 (R09081, EC 4.1.1.96). Catalysed by carboxynorspermidine decarboxylase: nspC.
3,4-Dihydroxymandelaldehyde <=> 3,4-Dihydroxyphenylethyleneglycol. 3,4-Dihydroxyphenylethyleneglycol + NAD+ <=> 3,4-Dihydroxymandelaldehyde + NADH + H+ (R04880, EC 1.1.1.1). Catalysed by acetaldehyde dehydrogenase / alcohol dehydrogenase: adhE.
L-Glutamate 5-semialdehyde <=> L-Glutamate. L-Glutamate 5-semialdehyde + NAD+ + H2O <=> L-Glutamate + NADH + H+ (R00245, EC 1.2.1.88). Catalysed by RHH-type transcriptional regulator, proline utilization regulon repressor / proline dehydrogenase / delta 1-pyrroline-5-carboxylate dehydrogenase: putA.
3'-Phosphoadenylyl sulfate <=> Adenylyl sulfate. 3'-Phosphoadenylyl sulfate + H2O <=> Adenylyl sulfate + Orthophosphate (R00508, EC 3.1.3.7). Catalysed by 3'(2'), 5'-bisphosphate nucleotidase: cysQ (ACHFJ9_08770).
Lactose <=> alpha-D-Glucose + D-Galactose. Lactose + H2O <=> alpha-D-Glucose + D-Galactose (R01678, EC 3.2.1.23). Catalysed by evolved beta-galactosidase subunit alpha: ebgA (ACHFJ9_19425).
sn-Glycerol 3-phosphate <=> Glycerone phosphate. sn-Glycerol 3-phosphate + NAD+ <=> Glycerone phosphate + NADH + H+ (R00842, EC 1.1.1.94). Catalysed by glycerol-3-phosphate dehydrogenase (NAD(P)+): gpsA (ACHFJ9_21850).
sn-Glycerol 3-phosphate <=> Glycerone phosphate. sn-Glycerol 3-phosphate + NADP+ <=> Glycerone phosphate + NADPH + H+ (R00844, EC 1.1.1.94). Catalysed by glycerol-3-phosphate dehydrogenase (NAD(P)+): gpsA.
sn-Glycerol 3-phosphate <=> Glycerol. ATP + Glycerol <=> ADP + sn-Glycerol 3-phosphate (R00847, EC 2.7.1.30). Catalysed by glycerol kinase: glpK (ACHFJ9_19345).
sn-Glycerol 3-phosphate <=> Glycerone phosphate. sn-Glycerol 3-phosphate + FAD <=> Glycerone phosphate + FADH2 (R00848, EC 1.1.5.3). Catalysed by glycerol-3-phosphate dehydrogenase: glpD (ACHFJ9_19355).
1,2-Diacyl-sn-glycerol <=> Phosphatidate. ATP + 1,2-Diacyl-sn-glycerol <=> ADP + Phosphatidate (R02240, EC 2.7.1.107). Catalysed by diacylglycerol kinase (ATP): ACHFJ9_09010.
N-Acetyl-D-glucosamine 6-phosphate <=> D-Glucosamine 6-phosphate. N-Acetyl-D-glucosamine 6-phosphate + H2O <=> D-Glucosamine 6-phosphate + Acetate (R02059, EC 3.5.1.25). Catalysed by N-acetylglucosamine-6-phosphate deacetylase: nagA (ACHFJ9_12205).
N-Acetyl-D-glucosamine 6-phosphate <=> N-Acetylmuramic acid 6-phosphate. (R)-Lactate + N-Acetyl-D-glucosamine 6-phosphate <=> N-Acetylmuramic acid 6-phosphate + H2O (R08555, EC 4.2.1.126). Catalysed by N-acetylmuramic acid 6-phosphate etherase: murQ (ACHFJ9_05165), murQ (ACHFJ9_10625).
Ethanolamine <=> Acetaldehyde. Ethanolamine <=> Acetaldehyde + Ammonia (R00749, EC 4.3.1.7). Catalysed by ethanolamine ammonia-lyase small subunit: eutC (ACHFJ9_03775).
CDP-diacylglycerol <=> Phosphatidylglycerophosphate. CDP-diacylglycerol + sn-Glycerol 3-phosphate <=> CMP + Phosphatidylglycerophosphate (R01801, EC 2.7.8.5). Catalysed by CDP-diacylglycerol---glycerol-3-phosphate 3-phosphatidyltransferase: pgsA (ACHFJ9_17250).
Phosphatidylglycerophosphate <=> Phosphatidylglycerol. Phosphatidylglycerophosphate + H2O <=> Phosphatidylglycerol + Orthophosphate (R02029, EC 3.1.3.27). Catalysed by phosphatidylglycerophosphatase A: pgpA (ACHFJ9_11445).
Cardiolipin <=> Phosphatidylglycerol. 2 Phosphatidylglycerol <=> Cardiolipin + Glycerol (R07390, EC 2.7.8.-). Catalysed by cardiolipin synthase A/B: cls (ACHFJ9_13865).
D-Glucose 6-phosphate <=> D-Fructose 6-phosphate (R00771, EC 5.3.1.9). Catalysed by glucose-6-phosphate isomerase: pgi.
Glutathione <=> Cys-Gly. Glutathione + H2O <=> Cys-Gly + L-Glutamate (R00494, EC 3.4.19.13). Catalysed by gamma-glutamyltranspeptidase / glutathione hydrolase: ggt (ACHFJ9_10000), ggt (ACHFJ9_22725).
Cys-Gly <=> Glycine + L-Cysteine. Cys-Gly + H2O <=> L-Cysteine + Glycine (R00899, EC 3.4.11.1, 3.4.11.2, 3.4.11.23). Catalysed by leucyl aminopeptidase: pepA (ACHFJ9_20865); aminopeptidase N: pepN (ACHFJ9_15685); PepB aminopeptidase: pepB (ACHFJ9_10945).
Glutathione <=> (5-L-Glutamyl)-L-amino acid. Glutathione + L-Amino acid <=> Cys-Gly + (5-L-Glutamyl)-L-amino acid (R01262, EC 2.3.2.2). Catalysed by gamma-glutamyltranspeptidase / glutathione hydrolase: ggt.
R-S-Glutathione <=> R-S-Cysteinylglycine. R-S-Glutathione + H2O <=> R-S-Cysteinylglycine + L-Glutamate (R03916, EC 2.3.2.2). Catalysed by gamma-glutamyltranspeptidase / glutathione hydrolase: ggt.
R-S-Cysteinylglycine <=> S-Substituted L-cysteine. R-S-Cysteinylglycine + H2O <=> S-Substituted L-cysteine + Glycine (R04951, EC 3.4.11.1, 3.4.11.2, 3.4.11.23). Catalysed by leucyl aminopeptidase: pepA; aminopeptidase N: pepN; PepB aminopeptidase: pepB.
Glutathione disulfide <=> Glutathione. 2 Glutathione + NADP+ <=> Glutathione disulfide + NADPH + H+ (R00115, EC 1.8.1.7). Catalysed by glutathione reductase (NADPH): gorA (ACHFJ9_08415).
4-Hydroxy-2-oxoglutarate <=> Glyoxylate. 4-Hydroxy-2-oxoglutarate <=> Pyruvate + Glyoxylate (R00470, EC 4.1.3.42). Catalysed by 2-dehydro-3-deoxyphosphogluconate aldolase / (4S)-4-hydroxy-2-oxoglutarate aldolase: ACHFJ9_08350.
L-Asparagine <=> L-Aspartate. L-Asparagine + H2O <=> L-Aspartate + Ammonia (R00485, EC 3.5.1.1). Catalysed by L-asparaginase: ansB (ACHFJ9_03460), ansA (ACHFJ9_18175).
L-Asparagine <=> L-Aspartate. ATP + L-Aspartate + L-Glutamine + H2O <=> AMP + Diphosphate + L-Asparagine + L-Glutamate (R00578, EC 6.3.5.4). Catalysed by asparagine synthase (glutamine-hydrolysing): asnB (ACHFJ9_12190).
ITP <=> IMP. ITP + H2O <=> IMP + Diphosphate (R00720, EC 3.6.1.66, 3.6.1.8). Catalysed by nucleoside triphosphate diphosphatase: mazG.
ITP <=> IDP. ATP + IDP <=> ADP + ITP (R00722, EC 2.7.4.6). Catalysed by nucleoside-diphosphate kinase: ndk.
Ethanol <=> Acetaldehyde. Ethanol + NAD+ <=> Acetaldehyde + NADH + H+ (R00754, EC 1.1.1.1). Catalysed by acetaldehyde dehydrogenase / alcohol dehydrogenase: adhE.
D-Ribose <=> D-Ribose 5-phosphate. ATP + D-Ribose <=> ADP + D-Ribose 5-phosphate (R01051, EC 2.7.1.15). Catalysed by ribokinase: rbsK (ACHFJ9_02000).
ADP-ribose <=> D-Ribose 5-phosphate. ADP-ribose + H2O <=> AMP + D-Ribose 5-phosphate (R01054, EC 3.6.1.-). Catalysed by ADP compounds hydrolase: nudE (ACHFJ9_08775).
Butanal <=> Butanoyl-CoA. Butanal + CoA + NAD+ <=> Butanoyl-CoA + NADH + H+ (R01172, EC 1.2.1.10). Catalysed by acetaldehyde dehydrogenase / alcohol dehydrogenase: adhE.
Cob(I)alamin <=> Cobamide coenzyme. ATP + Cob(I)alamin <=> Triphosphate + Cobamide coenzyme (R01492, EC 2.5.1.17). Catalysed by cob(I)alamin adenosyltransferase: cobO.
Deoxycytidine <=> dCMP. dCMP + H2O <=> Deoxycytidine + Orthophosphate (R01664, EC 3.1.3.5, 3.1.3.89, 3.1.3.-). Catalysed by 5'/3'-nucleotidase: surE; 5'-deoxynucleotidase: yfbR; pyrimidine 5'-nucleotidase: yjjG; 5'-nucleotidase / UDP-sugar diphosphatase: ushA.
Pyridoxal <=> Pyridoxamine. Pyridoxamine + H2O + Oxygen <=> Pyridoxal + Ammonia + Hydrogen peroxide (R01710, EC 1.4.3.5). Catalysed by pyridoxamine 5'-phosphate oxidase: pdxH.
Pyridoxal <=> Pyridoxine. Pyridoxine + Oxygen <=> Pyridoxal + Hydrogen peroxide (R01711, EC 1.4.3.5). Catalysed by pyridoxamine 5'-phosphate oxidase: pdxH.
O-Acetyl-L-homoserine <=> L-Homoserine. Acetyl-CoA + L-Homoserine <=> CoA + O-Acetyl-L-homoserine (R01776, EC 2.3.1.31). Catalysed by homoserine O-succinyltransferase/O-acetyltransferase: metA.
O-Acetyl-L-homoserine <=> L-Homocysteine. O-Acetyl-L-homoserine + Thiosulfate + Thioredoxin + H+ <=> L-Homocysteine + Sulfite + Thioredoxin disulfide + Acetate (R02026). Catalysed by cystathionine gamma-synthase: ACHFJ9_21490.
Nicotinamide-beta-riboside <=> Nicotinamide. Nicotinamide-beta-riboside + Orthophosphate <=> Nicotinamide + alpha-D-Ribose 1-phosphate (R02294, EC 2.4.2.1). Catalysed by purine-nucleoside phosphorylase: deoD.
Nicotinamide-beta-riboside <=> Nicotinamide D-ribonucleotide. Nicotinamide D-ribonucleotide + H2O <=> Nicotinamide-beta-riboside + Orthophosphate (R02323, EC 3.1.3.5). Catalysed by 5'/3'-nucleotidase: surE; 5'-nucleotidase / UDP-sugar diphosphatase: ushA.
Nicotinamide D-ribonucleotide <=> NAD+. NAD+ + H2O <=> AMP + Nicotinamide D-ribonucleotide (R00103, EC 3.6.1.22, 3.6.1.9). Catalysed by NAD+ diphosphatase: nudC; nucleoside triphosphate diphosphatase: mazG.
Nicotinamide D-ribonucleotide <=> Nicotinate D-ribonucleotide. Nicotinamide D-ribonucleotide + H2O <=> Nicotinate D-ribonucleotide + Ammonia (R02322, EC 3.5.1.42). Catalysed by nicotinamide-nucleotide amidase: pncC (ACHFJ9_20195).
Deoxycytidine <=> Deoxyuridine. Deoxycytidine + H2O <=> Deoxyuridine + Ammonia (R02485, EC 3.5.4.5). Catalysed by cytidine deaminase: cdd.
Deoxyuridine <=> dUMP. dUMP + H2O <=> Deoxyuridine + Orthophosphate (R02102, EC 3.1.3.5, 3.1.3.89, 3.1.3.-). Catalysed by 5'/3'-nucleotidase: surE; 5'-deoxynucleotidase: yfbR; pyrimidine 5'-nucleotidase: yjjG; 5'-nucleotidase / UDP-sugar diphosphatase: ushA.
Deoxyuridine <=> Uracil. Deoxyuridine + Orthophosphate <=> Uracil + 2-Deoxy-D-ribose 1-phosphate (R02484, EC 2.4.2.4, 2.4.2.1). Catalysed by thymidine phosphorylase: deoA; purine-nucleoside phosphorylase: deoD.
beta-D-Fructose 6-phosphate <=> alpha-D-Glucose 6-phosphate. alpha-D-Glucose 6-phosphate <=> beta-D-Fructose 6-phosphate (R02740, EC 5.3.1.9). Catalysed by glucose-6-phosphate isomerase: pgi.
2-Deoxy-D-ribose 5-phosphate <=> Deoxyribose. 2-Deoxy-D-ribose 5-phosphate + ADP <=> Deoxyribose + ATP (R02750, EC 2.7.1.15). Catalysed by ribokinase: rbsK.
(3R)-3-Hydroxyacyl-[acyl-carrier protein] <=> trans-2,3-Dehydroacyl-[acyl-carrier protein]. (3R)-3-Hydroxyacyl-[acyl-carrier protein] <=> trans-2,3-Dehydroacyl-[acyl-carrier protein] + H2O (R10208, EC 4.2.1.59). Catalysed by 3-hydroxyacyl-[acyl-carrier protein] dehydratase / trans-2-decenoyl-[acyl-carrier protein] isomerase: fabA.
UDP-N-acetylmuramoyl-L-alanine <=> UDP-N-acetylmuramoyl-L-alanyl-D-glutamate. ATP + UDP-N-acetylmuramoyl-L-alanine + D-Glutamate <=> ADP + Orthophosphate + UDP-N-acetylmuramoyl-L-alanyl-D-glutamate (R02783, EC 6.3.2.9). Catalysed by UDP-N-acetylmuramoylalanine--D-glutamate ligase: murD (ACHFJ9_10195).
UDP-N-acetylmuramoyl-L-alanyl-gamma-D-glutamyl-L-lysine <=> UDPMurNAc(oyl-L-Ala-D-gamma-Glu-L-Lys-D-Ala-D-Ala). ATP + UDP-N-acetylmuramoyl-L-alanyl-gamma-D-glutamyl-L-lysine + D-Alanyl-D-alanine <=> ADP + Orthophosphate + UDPMurNAc(oyl-L-Ala-D-gamma-Glu-L-Lys-D-Ala-D-Ala) (R04573, EC 6.3.2.10). Catalysed by UDP-N-acetylmuramoyl-tripeptide--D-alanyl-D-alanine ligase: murF.
UDPMurNAc(oyl-L-Ala-D-gamma-Glu-L-Lys-D-Ala-D-Ala) <=> MurAc(oyl-L-Ala-D-gamma-Glu-L-Lys-D-Ala-D-Ala)-diphospho-undecaprenol. UDPMurNAc(oyl-L-Ala-D-gamma-Glu-L-Lys-D-Ala-D-Ala) + di-trans,poly-cis-Undecaprenyl phosphate <=> UMP + MurAc(oyl-L-Ala-D-gamma-Glu-L-Lys-D-Ala-D-Ala)-diphospho-undecaprenol (R05629, EC 2.7.8.13). Catalysed by phospho-N-acetylmuramoyl-pentapeptide-transferase: mraY.
MurAc(oyl-L-Ala-D-gamma-Glu-L-Lys-D-Ala-D-Ala)-diphospho-undecaprenol <=> Undecaprenyl-diphospho-N-acetylmuramoyl-(N-acetylglucosamine)-L-alanyl-gamma-D-glutamyl-L-lysyl-D-alanyl-D-alanine. MurAc(oyl-L-Ala-D-gamma-Glu-L-Lys-D-Ala-D-Ala)-diphospho-undecaprenol + UDP-N-acetyl-alpha-D-glucosamine <=> Undecaprenyl-diphospho-N-acetylmuramoyl-(N-acetylglucosamine)-L-alanyl-gamma-D-glutamyl-L-lysyl-D-alanyl-D-alanine + UDP (R05662, EC 2.4.1.227). Catalysed by UDP-N-acetylglucosamine--N-acetylmuramyl-(pentapeptide) pyrophosphoryl-undecaprenol N-acetylglucosamine transferase: murG.
Pantetheine <=> Pantetheine 4'-phosphate. ATP + Pantetheine <=> ADP + Pantetheine 4'-phosphate (R02971, EC 2.7.1.33). Catalysed by type I pantothenate kinase: coaA.
O-Acetyl-L-homoserine <=> L-Cystathionine. O-Acetyl-L-homoserine + L-Cysteine <=> L-Cystathionine + Acetate (R03217, EC 2.5.1.48). Catalysed by cystathionine gamma-synthase: ACHFJ9_21490.
2',3'-Cyclic AMP <=> 3'-AMP. 2',3'-Cyclic AMP + H2O <=> 3'-AMP (R03537, EC 3.1.4.16). Catalysed by 2',3'-cyclic-nucleotide 2'-phosphodiesterase / 3'-nucleotidase: cpdB (ACHFJ9_09455).
3'-AMP <=> Adenosine. 3'-AMP + H2O <=> Adenosine + Orthophosphate (R01562, EC 3.1.3.6). Catalysed by 2',3'-cyclic-nucleotide 2'-phosphodiesterase / 3'-nucleotidase: cpdB; 5'/3'-nucleotidase: surE.
2',3'-Cyclic UMP <=> 3'-UMP. 2',3'-Cyclic UMP + H2O <=> 3'-UMP (R03538, EC 3.1.4.16). Catalysed by 2',3'-cyclic-nucleotide 2'-phosphodiesterase / 3'-nucleotidase: cpdB.
3'-UMP <=> Uridine. 3'-UMP + H2O <=> Uridine + Orthophosphate (R01877, EC 3.1.3.6). Catalysed by 2',3'-cyclic-nucleotide 2'-phosphodiesterase / 3'-nucleotidase: cpdB; 5'/3'-nucleotidase: surE.
Carbamate <=> Carbamoyl phosphate. ATP + Carbamate <=> ADP + Carbamoyl phosphate (R01395, EC 6.3.5.5). Catalysed by carbamoyl-phosphate synthase large subunit: carB; carbamoyl-phosphate synthase small subunit: carA.
Glutaminyl-tRNA <=> L-Glutamine. ATP + L-Glutamine + tRNA(Gln) <=> AMP + Diphosphate + Glutaminyl-tRNA (R03652, EC 6.1.1.18). Catalysed by glutaminyl-tRNA synthetase: glnS (ACHFJ9_12215).
2',3'-Cyclic CMP <=> 3'-CMP. 2',3'-Cyclic CMP + H2O <=> 3'-CMP (R03929, EC 3.1.4.16). Catalysed by 2',3'-cyclic-nucleotide 2'-phosphodiesterase / 3'-nucleotidase: cpdB.
3'-CMP <=> Cytidine. 3'-CMP + H2O <=> Cytidine + Orthophosphate (R02370, EC 3.1.3.6). Catalysed by 2',3'-cyclic-nucleotide 2'-phosphodiesterase / 3'-nucleotidase: cpdB; 5'/3'-nucleotidase: surE.
3-Hydroxyisovaleryl-CoA <=> 3-Methylcrotonyl-CoA. 3-Hydroxyisovaleryl-CoA <=> 3-Methylcrotonyl-CoA + H2O (R04137, EC 4.2.1.17). Catalysed by 3-hydroxyacyl-CoA dehydrogenase / enoyl-CoA hydratase / 3-hydroxybutyryl-CoA epimerase: fadJ; 3-hydroxyacyl-CoA dehydrogenase / enoyl-CoA hydratase / 3-hydroxybutyryl-CoA epimerase / enoyl-CoA isomerase: fadB.
2-Aminoethylphosphonate <=> Phosphonoacetaldehyde. 2-Aminoethylphosphonate + Pyruvate <=> Phosphonoacetaldehyde + L-Alanine (R04152, EC 2.6.1.37). Catalysed by 2-aminoethylphosphonate-pyruvate transaminase: phnW (ACHFJ9_04040).
(2S,3S)-3-Hydroxy-2-methylbutanoyl-CoA <=> 2-Methylacetoacetyl-CoA. (2S,3S)-3-Hydroxy-2-methylbutanoyl-CoA + NAD+ <=> 2-Methylacetoacetyl-CoA + NADH + H+ (R04203, EC 1.1.1.35). Catalysed by 3-hydroxyacyl-CoA dehydrogenase / enoyl-CoA hydratase / 3-hydroxybutyryl-CoA epimerase: fadJ; 3-hydroxyacyl-CoA dehydrogenase / enoyl-CoA hydratase / 3-hydroxybutyryl-CoA epimerase / enoyl-CoA isomerase: fadB.
(2S,3S)-3-Hydroxy-2-methylbutanoyl-CoA <=> 2-Methylbut-2-enoyl-CoA. (2S,3S)-3-Hydroxy-2-methylbutanoyl-CoA <=> 2-Methylbut-2-enoyl-CoA + H2O (R04204, EC 4.2.1.17). Catalysed by 3-hydroxyacyl-CoA dehydrogenase / enoyl-CoA hydratase / 3-hydroxybutyryl-CoA epimerase: fadJ; 3-hydroxyacyl-CoA dehydrogenase / enoyl-CoA hydratase / 3-hydroxybutyryl-CoA epimerase / enoyl-CoA isomerase: fadB.
L-Selenocysteine <=> L-Selenocystathionine. O-Phosphorylhomoserine + L-Selenocysteine <=> L-Selenocystathionine + Orthophosphate (R04944, EC 2.5.1.48). Catalysed by cystathionine gamma-synthase: ACHFJ9_21490.
Selenohomocysteine <=> L-Selenomethionine. Selenohomocysteine + 5-Methyltetrahydropteroyltri-L-glutamate <=> L-Selenomethionine + Tetrahydropteroyltri-L-glutamate (R09365, EC 2.1.1.13). Catalysed by 5-methyltetrahydrofolate--homocysteine methyltransferase: metH.
L-Selenocysteine <=> L-Selenocystathionine. O-Succinyl-L-homoserine + L-Selenocysteine <=> L-Selenocystathionine + Succinate (R04946, EC 2.5.1.48). Catalysed by cystathionine gamma-synthase: ACHFJ9_21490.
2',3'-Cyclic GMP <=> Guanosine 3'-phosphate. 2',3'-Cyclic GMP + H2O <=> Guanosine 3'-phosphate (R05135, EC 3.1.4.16). Catalysed by 2',3'-cyclic-nucleotide 2'-phosphodiesterase / 3'-nucleotidase: cpdB.
Guanosine 3'-phosphate <=> Guanosine. Guanosine 3'-phosphate + H2O <=> Guanosine + Orthophosphate (R02148, EC 3.1.3.6). Catalysed by 2',3'-cyclic-nucleotide 2'-phosphodiesterase / 3'-nucleotidase: cpdB; 5'/3'-nucleotidase: surE.
trans-3-Chloroallyl aldehyde <=> trans-3-Chloro-2-propene-1-ol. trans-3-Chloro-2-propene-1-ol + NAD+ <=> trans-3-Chloroallyl aldehyde + NADH + H+ (R05233, EC 1.1.1.1). Catalysed by acetaldehyde dehydrogenase / alcohol dehydrogenase: adhE.
cis-3-Chloroallyl aldehyde <=> cis-3-Chloro-2-propene-1-ol. cis-3-Chloro-2-propene-1-ol + NAD+ <=> cis-3-Chloroallyl aldehyde + NADH + H+ (R05234, EC 1.1.1.1). Catalysed by acetaldehyde dehydrogenase / alcohol dehydrogenase: adhE.
Reduced riboflavin <=> Riboflavin. Reduced riboflavin + NADP+ <=> Riboflavin + NADPH + H+ (R05707, EC 1.5.1.41). Catalysed by NAD(P)H-flavin reductase: fre.
L-Allothreonine <=> Glycine. L-Allothreonine <=> Glycine + Acetaldehyde (R06171, EC 4.1.2.48). Catalysed by threonine aldolase: ltaE.
Reduced riboflavin <=> Riboflavin. Reduced riboflavin + NAD+ <=> Riboflavin + NADH + H+ (R09750, EC 1.5.1.41). Catalysed by NAD(P)H-flavin reductase: fre.
(S)-2-Aminobutanoate <=> 2-Oxobutanoate. (S)-2-Aminobutanoate + 2-Oxoglutarate <=> 2-Oxobutanoate + L-Glutamate (R10991, EC 2.6.1.42). Catalysed by branched-chain amino acid aminotransferase: ilvE.
(S)-2-Aminobutanoate <=> gamma-L-Glutamyl-L-2-aminobutyrate. ATP + L-Glutamate + (S)-2-Aminobutanoate <=> ADP + Orthophosphate + gamma-L-Glutamyl-L-2-aminobutyrate (R10993, EC 6.3.2.2). Catalysed by glutamate---cysteine ligase: gshA.
gamma-L-Glutamyl-L-2-aminobutyrate <=> Ophthalmate. ATP + gamma-L-Glutamyl-L-2-aminobutyrate + Glycine <=> ADP + Orthophosphate + Ophthalmate (R10994, EC 6.3.2.3). Catalysed by glutathione synthase: gshB.
Acyl-[acyl-carrier protein] <=> Acyl phosphate. Acyl-[acyl-carrier protein] + Orthophosphate <=> Acyl phosphate + Acyl-carrier protein (R12240, EC 2.3.1.274). Catalysed by phosphate acyltransferase: plsX (ACHFJ9_17770).
Acyl-[acyl-carrier protein] + Malonyl-[acyl-carrier protein] <=> 3-Oxoacyl-[acyl-carrier protein] + CO2 + Acyl-carrier protein (R02768, EC 2.3.1.41). Catalysed by 3-oxoacyl-[acyl-carrier-protein] synthase I: ACHFJ9_12515.

[Other genes on the map]
ccoN (ACHFJ9_15530): cytochrome c oxidase cbb3-type subunit I [K00404; EC 7.1.1.9]
ccoO (ACHFJ9_15525): cytochrome c oxidase cbb3-type subunit II [K00405]
ccoP (ACHFJ9_15515): cytochrome c oxidase cbb3-type subunit III [K00406]
petA (ACHFJ9_10110): ubiquinol-cytochrome c reductase iron-sulfur subunit [K00411; EC 7.1.1.8]
cydX (ACHFJ9_13320): cytochrome bd-I ubiquinol oxidase subunit X [K00424; EC 7.1.1.7]
atpB (ACHFJ9_23080): F-type H+-transporting ATPase subunit a [K02108]
atpE (ACHFJ9_23075): F-type H+-transporting ATPase subunit c [K02110]
atpA (ACHFJ9_23060): F-type H+/Na+-transporting ATPase subunit alpha [K02111; EC 7.1.2.2, 7.2.2.1]
atpD (ACHFJ9_23050): F-type H+/Na+-transporting ATPase subunit beta [K02112; EC 7.1.2.2, 7.2.2.1]
atpH (ACHFJ9_23065): F-type H+-transporting ATPase subunit delta [K02113]
ACHFJ9_23045: F0F1 ATP synthase subunit epsilon [K02114]
atpG (ACHFJ9_23055): F-type H+-transporting ATPase subunit gamma [K02115]
ctaD (ACHFJ9_07530): cytochrome c oxidase subunit I [K02274; EC 7.1.1.9]
coxB (ACHFJ9_07525): cytochrome c oxidase subunit II [K02275; EC 7.1.1.9]
cyoD (ACHFJ9_00095): cytochrome o ubiquinol oxidase subunit IV [K02300]
torC (ACHFJ9_13755): trimethylamine-N-oxide reductase (cytochrome c), cytochrome c-type subunit TorC [K03532]
ACHFJ9_10175: penicillin-binding transpeptidase domain-containing protein [K03587; EC 3.4.16.4]
mtgA (ACHFJ9_05680): peptidoglycan glycosyltransferase [K03814; EC 2.4.99.28]
mrcB (ACHFJ9_19895): penicillin-binding protein 1B [K05365; EC 2.4.99.28, 3.4.16.4]
ACHFJ9_21420: penicillin-binding protein 1A [K05366; EC 2.4.99.28, 3.4.16.4]
mrdA (ACHFJ9_11620): penicillin-binding protein 2 [K05515; EC 3.4.16.4]
ACHFJ9_02305: c-type cytochrome [K08738]

The pathway described above: Metabolic pathways - Vibrio sp. D3
KEGG pathway vii01100

[Modules complete in this genome]
Valine/isoleucine biosynthesis, pyruvate => valine / 2-oxobutanoate => isoleucine (M00019)
Serine biosynthesis, glycerate-3P => serine (M00020)
Cysteine biosynthesis, serine => cysteine (M00021)
Shikimate pathway, phosphoenolpyruvate + erythrose-4P => chorismate (M00022)
Tryptophan biosynthesis, chorismate => tryptophan (M00023)
Phenylalanine biosynthesis, chorismate => phenylpyruvate => phenylalanine (M00024)
C10-C20 isoprenoid biosynthesis, bacteria (M00364)
Histidine biosynthesis, PRPP => histidine (M00026)
Ornithine biosynthesis, glutamate => ornithine (M00028)
Thiamine biosynthesis, prokaryotes, AIR (+ DXP/tyrosine) => TMP/TPP (M00127)
De novo purine biosynthesis, PRPP + glutamine => IMP (M00048)
Adenine ribonucleotide biosynthesis, IMP => ADP,ATP (M00049)
De novo pyrimidine biosynthesis, glutamine (+ PRPP) => UMP (M00051)
Cytochrome c oxidase, cbb3-type (M00156)
Ectoine biosynthesis, aspartate => ectoine (M00033)
Leucine degradation, leucine => acetoacetate + acetyl-CoA (M00036)
KDO2-lipid A biosynthesis, Raetz pathway, LpxL-LpxM type (M00060)
ADP-LDmanHep biosynthesis, sedoheptulose-7P => ADP-LDmanHep (M00064)
Cytochrome bd ubiquinol oxidase (M00153)
Histidine degradation, histidine => N-formiminoglutamate => glutamate (M00045)
Succinate dehydrogenase, prokaryotes (M00149)
Citrate cycle, first carbon oxidation, oxaloacetate => 2-oxoglutarate (M00010)
Citrate cycle, second carbon oxidation, 2-oxoglutarate => oxaloacetate (M00011)
Glyoxylate cycle (M00012)
Glycolysis, core module involving three-carbon compounds (M00002)
Gluconeogenesis, oxaloacetate => fructose-6P (M00003)
Pentose phosphate pathway, oxidative phase, glucose-6P => ribulose-5P (M00006)
Menaquinone biosynthesis, chorismate (+ polyprenyl-PP) => menaquinol (M00116)
Ubiquinone biosynthesis, prokaryotes, chorismate (+ polyprenyl-PP) => ubiquinol (M00117)
Glutathione biosynthesis, glutamate => glutathione (M00118)
Pentose phosphate pathway, non-oxidative phase, fructose-6P => ribose-5P (M00007)
Entner-Doudoroff pathway, glucose-6P => glyceraldehyde-3P + pyruvate (M00008)
Lysine biosynthesis, succinyl-DAP pathway, aspartate => lysine (M00016)
Coenzyme A biosynthesis, pantothenate => CoA (M00120)
Heme biosynthesis, plants and bacteria, glutamate => heme (M00121)
Cobalamin biosynthesis, cobyrinate a,c-diamide => cobalamin (M00122)
Biotin biosynthesis, pimeloyl-ACP/CoA => biotin (M00123)
Pyridoxal phosphate biosynthesis, erythrose-4P => pyridoxal-P (M00124)
C5 isoprenoid biosynthesis, non-mevalonate pathway (M00096)
Assimilatory sulfate reduction, sulfate => H2S (M00176)
Cytochrome bc1 complex respiratory unit (M00151)
Cytochrome c oxidase, prokaryotes (M00155)
Betaine biosynthesis, choline => betaine (M00555)
Galactose degradation, Leloir pathway, galactose => alpha-D-glucose-1P (M00632)
UDP-Gal biosynthesis, Gal => UDP-Gal (M00554)
Dissimilatory nitrate reduction, nitrate => ammonia (M00530)
Isoleucine biosynthesis, threonine => 2-oxobutanoate => isoleucine (M00570)
F-type ATPase, prokaryotes and chloroplasts (M00157)
Phosphate acetyltransferase-acetate kinase pathway, acetyl-CoA => acetate (M00579)
Leucine biosynthesis, 2-oxoisovalerate => 2-oxoisocaproate (M00432)
Fatty acid biosynthesis, elongation (M00083)
CAM (Crassulacean acid metabolism), dark (M00168)
beta-Oxidation (M00087)
Phosphatidylethanolamine (PE) biosynthesis, PA => PS => PE (M00093)
Glycogen degradation, glycogen => glucose-6P (M00855)
Glycogen biosynthesis, glucose-1P => glycogen/starch (M00854)
Lipoic acid biosynthesis, plants and bacteria, octanoyl-ACP => dihydrolipoyl-E2/H (M00881)
Proline degradation, proline => glutamate (M00970)
UDP-GlcNAc biosynthesis, prokaryotes, Fru-6P => UDP-GlcNAc (M00909)
Ectoine degradation, ectoine => aspartate (M00919)
Thiamine salvage pathway, HMP/HET => TMP (M00899)
UDP-MurNAc biosynthesis, Fru-6P => UDP-MurNAc (M00995)
PreQ1 biosynthesis, GTP => 7-Aminomethyl-7-deazaguanine (M00988)
UDP-ManNAcA biosynthesis, UDP-GlcNAc => UDP-ManNAcA (M01014)
Methylcitrate cycle (M00982)
